699037.5.PATRIC.KEGGprot.bhi (csbl/cdifficile_diet_interactions): Ubiquinone and other terpenoid-quinone biosynthesis
Organism: an organism or community that the file does not name
15 reactions and 27 genes.
The model file names no subsystems; reactions are grouped by the subsystem or pathway that their identifiers have in BiGG, VMH, KEGG or MetaCyc, so a group may be only a fragment of its pathway.
Identifiers like bhan:CGC63_11090 are KEGG genes, often of other species, which seem to stand in for this genome's matching genes.

1. R05614, EC 2.1.1.64
   2-Octaprenyl-3-methyl-5-hydroxy-6-methoxy-1,4-benzoquinone + S-Adenosyl-L-methionine <=> Ubiquinone-8 + S-Adenosyl-homocysteine + 3 H+  (cytosol)
   Genes: bhan:CGC63_11090 or abao:BEQ56_10890 or dmz:X794_02625 or aft:BBF96_13790

2. S-Adenosyl-L-Methionine:3-(All-Trans-Octaprenyl)Benzene-1,2-Diol 2-O-Methyltransferase, EC 2.1.1.222
   2-Octaprenyl-6-hydroxyphenol + S-Adenosyl-L-methionine <=> 2-Octaprenyl-6-methoxyphenol + S-Adenosyl-homocysteine + H+  (cytosol)
   Genes: bhan:CGC63_11090 or abao:BEQ56_10890 or dmz:X794_02625 or aft:BBF96_13790

3. S-Adenosyl-L-Methionine:3-Polyprenylcatechol 1-O-Methyltransferase;, EC 2.1.1.-, 2.1.1.222
   3-Polyprenylcatechol + S-Adenosyl-L-methionine <=> 2-Polyprenyl-6-methoxyphenol + S-Adenosyl-homocysteine + H+  (cytosol)
   Genes: bhan:CGC63_11090 or abao:BEQ56_10890 or dmz:X794_02625 or aft:BBF96_13790

4. R08781, EC 2.1.1.114, 2.1.1.64
   2-Polyprenyl-3-methyl-5-hydroxy-6-methoxy-1,4-benzoquinone + S-Adenosyl-L-methionine <=> Q + S-Adenosyl-homocysteine  (cytosol)
   Genes: bhan:CGC63_11090 or abao:BEQ56_10890 or dmz:X794_02625 or aft:BBF96_13790

5. R08774, EC 2.1.1.201
   2-Polyprenyl-6-methoxy-1,4-benzoquinone + S-Adenosyl-L-methionine <=> 2-Polyprenyl-3-methyl-6-methoxy-1,4-benzoquinone + S-Adenosyl-homocysteine + H+  (cytosol)
   Genes: abat:CFX1CAM_1193 or ppac:PAP_00210 or dly:Dehly_0113

6. S-Adenosyl-L-Methione:Demethylmenaquinone Methyltransferase, EC 2.1.1.163
   2dmmq7 + S-Adenosyl-L-methionine <=> S-Adenosyl-homocysteine + H+ + mql7  (cytosol)
   Genes: abat:CFX1CAM_1193 or ppac:PAP_00210 or dly:Dehly_0113

7. S-adenosyl-L-methione:demethylmenaquinol methyltransferase, EC 2.1.1.163
   Demethylmenaquinol + S-Adenosyl-L-methionine <=> S-Adenosyl-homocysteine + H+ + Menaquinol  (cytosol)
   Genes: abat:CFX1CAM_1193 or ppac:PAP_00210 or dly:Dehly_0113

8. Nadh:Menaquinone Oxidoreductase, EC 1.6.5.2
   mql7 + NADH + H+ <=> Menaquinol + NAD  (cytosol)
   Genes: bbp:BBPR_1114 or rpj:N234_36945 or cdf:CD630_08100 or dat:HRM2_16600 or dto:TOL2_C35980 or dwd:DSCW_49790 or cdc:CD196_1330 or mhi:Mhar_2273

9. 4-hydroxy-3-polyprenylbenzoate carboxy-lyase, EC 4.1.1.-
   2-Polyprenylphenol + CO2 <=> 4-Hydroxy-3-polyprenylbenzoate + H+  (cytosol)
   Genes: din:Selin_2041

10. Tyrosine Transaminase, EC 2.6.1.1, 2.6.1.5, 2.6.1.57
   L-Tyrosine + 2-Oxoglutarate <=> p-hydroxyphenylpyruvate + L-Glutamate  (cytosol)
   Genes: mdv:C5Q96_00430 or cdf:CD630_22000 or cdf:CD630_01070 or tep:TepRe1_2041 or pdc:CDIF630_03092 or cdf:CD630_13390 or cdf:CD630_15490 or cdf:CD630_23820

11. 4-Hydroxyphenylpyruvate-Dioxygenase-Rxn.E, EC 1.13.11.27
   O2 + p-hydroxyphenylpyruvate => Homogentisate + CO2  (cytosol)
   Genes: eta:ETA_15010

12. RXN-2562, EC 2.1.1.95
   delta-Tocopherol + S-Adenosyl-L-methionine => beta-Tocopherol + S-Adenosyl-homocysteine + H+  (cytosol)
   Genes: syp:SYNPCC7002_A1791 or plp:Ple7327_2620

13. S-adenosyl-L-methionine:gamma-tocopherol 5-O-methyltransferase, EC 2.1.1.95
   gamma-Tocopherol + S-Adenosyl-L-methionine => Vitamin E + S-Adenosyl-homocysteine + H+  (cytosol)
   Genes: syp:SYNPCC7002_A1791 or plp:Ple7327_2620

14. rxn03397_c, EC 2.1.1.201
   2-Octaprenyl-6-methoxy-1,4-benzoquinone + S-Adenosyl-L-methionine => 2-Octaprenyl-3-methyl-6-methoxy-1,4-benzoquinone + S-Adenosyl-homocysteine + H+  (cytosol)
   Genes: abat:CFX1CAM_1193 or ppac:PAP_00210 or dly:Dehly_0113

15. rxn04674, EC 2.1.1.163
   Demethylphylloquinone + S-Adenosyl-L-methionine => Vitamin K1 + S-Adenosyl-homocysteine + H+  (cytosol)
   Genes: abat:CFX1CAM_1193 or ppac:PAP_00210 or dly:Dehly_0113

Genes: bhan:CGC63_11090, abao:BEQ56_10890, dmz:X794_02625, aft:BBF96_13790, bbp:BBPR_1114, rpj:N234_36945, cdf:CD630_08100, dat:HRM2_16600, dto:TOL2_C35980, dwd:DSCW_49790, cdc:CD196_1330, mhi:Mhar_2273, din:Selin_2041, mdv:C5Q96_00430, cdf:CD630_22000, cdf:CD630_01070, tep:TepRe1_2041, pdc:CDIF630_03092, cdf:CD630_13390, cdf:CD630_15490, cdf:CD630_23820, syp:SYNPCC7002_A1791, plp:Ple7327_2620, eta:ETA_15010, abat:CFX1CAM_1193, ppac:PAP_00210, dly:Dehly_0113